De Novo Triacylglycerol Biosynthesis TG(20:3(5Z,8Z,11Z)/20:3(8Z,11Z,14Z)/22:2(13Z,16Z)) (SMP0091885, PW092906)

Organism: Rattus norvegicus
Category: Metabolic

Description:
A triglyceride (TG, triacylglycerol, TAG, or triacylglyceride) is an ester derived from glycerol and three fatty acids. Triglycerides are the main constituents of body fat in humans and other animals, as well as vegetable fat. They are also present in the blood to enable the bidirectional transference of adipose fat and blood glucose from the liver, and are a major component of human skin oils (Wikipedia). De novo biosynthesis of triglycerides is also known as the phosphatidic acid pathway, and it is mainly associated with the liver and adipose tissue. All membrane-localized enzymes are coloured dark green in the image. First, dihydroxyacetone phosphate (or glycerone phosphate) from glycolysis is used by the cytosolic enzyme glycerol-3-phosphate dehydrogenase [NAD(+)] to synthesize sn-glycerol 3-phosphate. Second, the mitochondrial outer membrane enzyme glycerol-3-phosphate acyltransferase esterifies an acyl-group to the sn-1 position of sn-glycerol 3-phosphate to form 1-acyl-sn-glycerol 3-phosphate (lysophosphatidic acid or LPA). The next three steps are localized to the endoplasmic reticulum membrane. The enzyme 1-acyl-sn-glycerol-3-phosphate acyltransferase converts LPA into phosphatidic acid (1,2-diacyl-sn-glycerol 3-phosphate) by esterifying an acyl-group to the sn-2 position of the glycerol backbone. Next, magnesium-dependent phosphatidate phosphatase catalyzes the conversion of phosphatidic acid into diacylglycerol. Last, the enzyme diacylglycerol O-acyltransferase synthesizes triacylglycerol from diacylglycerol and a fatty acyl-CoA.

Reactions and transport:
1. NADH + Dihydroxyacetone phosphate + Hydrogen Ion => NAD + Glycerol 3-phosphate; catalysed by Glycerol-3-phosphate dehydrogenase [NAD(+)], cytoplasmic (Gpd1l)
2. Meadoyl-CoA + Glycerol 3-phosphate => Coenzyme A + LPA(20:3(5Z,8Z,11Z)/0:0); catalysed by Glycerol-3-phosphate acyltransferase 2, mitochondrial (Gpat2)
3. Transport: LPA(20:3(5Z,8Z,11Z)/0:0) [Mitochondrial Outer Membrane] => LPA(20:3(5Z,8Z,11Z)/0:0) [Endoplasmic Reticulum Membrane]
4. Dihomo-gamma-Linolenoyl-CoA + LPA(20:3(5Z,8Z,11Z)/0:0) => Coenzyme A + PA(20:3(5Z,8Z,11Z)/20:3(8Z,11Z,14Z)); catalysed by 1-acylglycerol-3-phosphate O-acyltransferase 1
5. Water + PA(20:3(5Z,8Z,11Z)/20:3(8Z,11Z,14Z)) => DG(20:3(5Z,8Z,11Z)/20:3(8Z,11Z,14Z)/0:0) + Phosphate; catalysed by Lipin 2
6. DG(20:3(5Z,8Z,11Z)/20:3(8Z,11Z,14Z)/0:0) + Docosadienoyl-CoA => Coenzyme A + TG(20:3(5Z,8Z,11Z)/20:3(8Z,11Z,14Z)/22:2(13Z,16Z)); catalysed by Diacylglycerol O-acyltransferase (Dgat1)

Linked pathways:
Glycolysis via Dihydroxyacetone phosphate

Proteins:
Glycerol-3-phosphate dehydrogenase [NAD(+)] (Gpd1l, D3ZAP9); Glycerol-3-phosphate acyltransferase 2, mitochondrial (Gpat2, D3ZI76); 1-acylglycerol-3-phosphate O-acyltransferase 1; Lipin 2; Diacylglycerol O-acyltransferase 1 (Dgat1, Q9ERM3)

Metabolites:
Coenzyme A; DG(20:3(5Z,8Z,11Z)/20:3(8Z,11Z,14Z)/0:0); Dihomo-gamma-Linolenoyl-CoA; Dihydroxyacetone phosphate; Docosadienoyl-CoA; Glycerol 3-phosphate; Hydrogen Ion; LPA(20:3(5Z,8Z,11Z)/0:0); Meadoyl-CoA; NAD; NADH; PA(20:3(5Z,8Z,11Z)/20:3(8Z,11Z,14Z)); Phosphate; TG(20:3(5Z,8Z,11Z)/20:3(8Z,11Z,14Z)/22:2(13Z,16Z)); Water